907262.3 (emmamglass/bacterialvaginosis_interactions): Glycine, serine and threonine metabolism
Organism: Gardnerella vaginalis 41V
11 reactions and 12 genes.
The model file names no subsystems; reactions are grouped by the subsystem or pathway that their identifiers have in BiGG, VMH, KEGG or MetaCyc, so a group may be only a fragment of its pathway.
Gene identifiers with a prefix, such as gvg:HMPREF0421_20456, appear to be sequence matches in KEGG and can belong to other species.

- L-Serine -> NH3 + Pyruvate in the cytosol. L-Serine Ammonia-Lyase (EC 4.2.1.13, 4.3.1.17, 4.3.1.19), encoded by gvg:HMPREF0421_20456.
- L-Homoserine + ATP -> O-Phospho-L-homoserine + ADP + H+ in the cytosol. ATP:L-homoserine O-phosphotransferase (EC 2.7.1.39), encoded by gvh:HMPREF9231_1240 or gvh:HMPREF9231_1047 or gvg:HMPREF0421_20507.
- H2O + O-Phospho-L-homoserine -> L-Threonine + Phosphate in the cytosol. O-Phospho-L-homoserine phospho-lyase (adding water) (EC 4.2.3.1, 4.2.99.2), encoded by gvh:HMPREF9231_0704.
- ATP + L-Aspartate <-> ADP + 4-Phospho-L-aspartate in the cytosol. Aspartate Kinase (EC 2.7.2.4), encoded by gvg:HMPREF0421_20042 or blo:BL0493.
- 4-Phospho-L-aspartate + NADPH + H+ <-> L-Aspartate4-semialdehyde + NADP + Phosphate in the cytosol. Aspartate-Semialdehyde Dehydrogenase (EC 1.2.1.11), encoded by gvg:HMPREF0421_20040 or kci:CKCE_0405.
- NAD + L-Homoserine <-> NADH + H+ + L-Aspartate4-semialdehyde in the cytosol. Homoserine Dehydrogenase (EC 1.1.1.3), encoded by gvg:HMPREF0421_20315.
- NADP + L-Homoserine <-> NADPH + H+ + L-Aspartate4-semialdehyde in the cytosol. Homoserine Dehydrogenase (EC 1.1.1.3), encoded by gvg:HMPREF0421_20315.
- Creatine + H2O -> Urea + Sarcosine in the cytosol. Creatine amidinohydrolase (EC 3.5.3.3), encoded by bph:Bphy_6284.
- Ectoine + H2O <-> (2S)-2-acetamido-4-aminobutanoate in the cytosol. R09800 (EC 3.5.4.44), encoded by rsq:Rsph17025_3177.
- L-Serine + Tetrahydrofolate <-> H2O + Glycine + 5-10-Methylenetetrahydrofolate in the cytosol. Threonine Aldolase (EC 2.1.2.1), no gene assigned.
- L-Serine + Indoleglycerol phosphate <-> L-Tryptophan + H2O + Glyceraldehyde3-phosphate in the cytosol. L-Serine Hydro-Lyase [Adding 1-C-(Indol-3-Yl)Glycerol 3-Phosphate; L-Tryptophan And Glyceraldehyde-3-Phosphate-Forming] (EC 4.2.1.20), no gene assigned.

Genes: gvg:HMPREF0421_20456, gvg:HMPREF0421_20040, kci:CKCE_0405, gvh:HMPREF9231_1240, gvh:HMPREF9231_1047, gvg:HMPREF0421_20507, gvh:HMPREF9231_0704, gvg:HMPREF0421_20042, blo:BL0493, bph:Bphy_6284, gvg:HMPREF0421_20315, rsq:Rsph17025_3177